One subsystem of AGORA2 Enterococcus faecalis 62, a genome-scale metabolic model of Enterococcus faecalis 62, version 2.01: 3 reactions and 2 genes.

1. acetolactate decarboxylase, EC 4.1.1.5
   (S)-2-Acetolactate + proton → (R)-Acetoin + Carbon dioxide  (cytosol)
   Genes: EF62_RS08440

2. acetoin dehydrogenase complex, EC 2.3.1.190
   (R)-Acetoin + Coenzyme A + Nicotinamide adenine dinucleotide ⇌ Acetaldehyde + Acetyl-CoA + proton + Nicotinamide adenine dinucleotide - reduced  (cytosol)

3. Butyrate kinase, reversible, EC 2.7.2.7
   ATP + Butyrate ⇌ ADP + Butanoyl phosphate  (cytosol)
   Genes: EF62_RS10425

Subsystem: Butanoate metabolism